Salmonella typhimurium LT2 SEED model (ModelSEED/ProjectNotebooks): KDO2-Lipid A biosynthesis
Organism: Salmonella enterica subsp. enterica serovar Typhimurium str. LT2
15 reactions and 15 genes.

1. (R)-3-Hydroxytetradecanoly-[acyl-carrier-protein]:UDP-N-acetyl-, EC 2.3.1.129
   UDP-N-acetylglucosamine + HMA -> UDP-3-O-(beta-hydroxymyristoyl)-N-acetylglucosamine + ACP  (cytosol)
   Genes: peg.226

2. UDP-3-O-acetylglucosamine deacetylase, EC 3.5.1.-
   H2O + UDP-3-O-(beta-hydroxymyristoyl)-N-acetylglucosamine <-> Acetate + UDP-3-O-(beta-hydroxymyristoyl)-D-glucosamine  (cytosol)
   Genes: peg.132

3. UDP-3-O-(3-hydroxymyristoyl)glucosamine acyltransferase, EC 2.3.1.-
   UDP-3-O-(beta-hydroxymyristoyl)-D-glucosamine + HMA -> H+ + UDP-2,3-bis(3-hydroxytetradecanoyl)glucosamine + ACP  (cytosol)
   Genes: peg.224

4. UDP-2,3-bis(3-hydroxytetradecanoyl)-beta-D-glucosamine:2,3-bis-(3-, EC 2.4.1.182
   UDP-2,3-bis(3-hydroxytetradecanoyl)glucosamine + Lipid X <-> UDP + Lipid A disaccharide  (cytosol)
   Genes: peg.227

5. ATP:2,3,2',3'-tetrakis(3-hydroxytetradecanoyl)-D-glucosaminyl-beta-, EC 2.7.1.130
   ATP + Lipid A disaccharide <-> ADP + Lipid IV(A)  (cytosol)
   Genes: peg.950

6. 3-deoxy-D-manno-octulosonic acid transferase, EC 2.-.-.-
   CMP-KDO + Lipid IV(A) <-> CMP + KDO-lipid IV(A)  (cytosol)
   Genes: peg.3600

7. 3-deoxy-D-manno-octulosonic acid transferase, EC 2.-.-.-
   CMP-KDO + KDO-lipid IV(A) <-> CMP + kdo2-lipid iva  (cytosol)
   Genes: peg.3600

8. Endotoxin Synthesis (lauroyl transferase), EC 2.3.1.-
   kdo2-lipid iva + Dodecanoyl-ACP -> Lauroyl-KDO2-lipid IV(A) + ACP  (cytosol)
   Genes: peg.1117 or peg.2323

9. Endotoxin Synthesis (myristoyl transferase), EC 2.3.1.-
   Lauroyl-KDO2-lipid IV(A) + Myristoyl-ACP -> kdo2-lipid a + ACP  (cytosol)
   Genes: peg.1829

10. UDP-2,3-bis(3-hydroxytetradecanoyl)glucosamine diphosphatase, EC 3.6.1.-
   H2O + UDP-2,3-bis(3-hydroxytetradecanoyl)glucosamine -> UMP + Lipid X  (cytosol)
   Genes: peg.520

11. 2-Dehydro-3-deoxy-D-octonate-8-phosphate, EC 2.5.1.55
   H2O + Phosphoenolpyruvate + D-Arabinose5-phosphate -> Phosphate + H+ + 3-Deoxy-D-manno-octulosonate8-phosphate  (cytosol)
   Genes: peg.1713

12. 3-Deoxy-D-manno-octulosonate-8-phosphate 8-phosphohydrolase, EC 3.1.3.45
   H2O + 3-Deoxy-D-manno-octulosonate8-phosphate -> Phosphate + H+ + KDO  (cytosol)
   Genes: peg.3202

13. CTP:3-deoxy-D-manno-octulosonate cytidylyltransferase, EC 2.7.7.38
   CTP + KDO -> PPi + CMP-KDO  (cytosol)
   Genes: peg.953

14. UDP-N-acetyl-D-glucosamine 4-epimerase, EC 5.1.3.7
   UDP-N-acetylglucosamine <-> UDP-N-acetyl-D-galactosamine  (cytosol)
   Genes: peg.743

15. D-Arabinose-5-phosphate ketol-isomerase, EC 5.3.1.13
   D-Arabinose5-phosphate <-> D-Ribulose5-phosphate  (cytosol)
   Genes: peg.3201

Genes: peg.226, peg.1713, peg.3600, peg.3202, peg.1829, peg.132, peg.227, peg.520, peg.1117, peg.2323, peg.950, peg.743, peg.953, peg.3201, peg.224